One subsystem of AGORA2 Escherichia coli P0302293 9, a genome-scale metabolic model of Escherichia coli P0302293 9, version 2.01: 578 reactions and 102 genes.

1. Demand for ATP, Cytosolic
   ATP + Water → ADP + proton + hydrogenphosphate  (cytosol)

2. DNA replication
   → DNA replication  (cytosol)
   Genes: ECP03022939_RS02435 and ECP03022939_RS05515 and ECP03022939_RS21020 and ECP03022939_RS20410 and unknown genes and (ECP03022939_RS25105 or ECP03022939_RS29380 or ECP03022939_RS22310) and ECP03022939_RS03170 and unknown gene and ECP03022939_RS15585 and ECP03022939_RS11785 and ECP03022939_RS06975 and ECP03022939_RS20425 and unknown genes and ECP03022939_RS00900 and ECP03022939_RS20420 and ECP03022939_RS15505 and ECP03022939_RS21665 and ECP03022939_RS10490 and ECP03022939_RS15790 and unknown genes

3. Protein biosynthesis
   → Protein biosynthesis  (cytosol)
   Genes: ECP03022939_RS16305 and ECP03022939_RS12850 and ECP03022939_RS15785 and ECP03022939_RS16860 and ECP03022939_RS25230 and ECP03022939_RS18530 and ECP03022939_RS11255 and ECP03022939_RS25150 and ECP03022939_RS25160 and ECP03022939_RS25275 and ECP03022939_RS20010 and ECP03022939_RS20430 and ECP03022939_RS25185 and ECP03022939_RS25260 and ECP03022939_RS16600 and ECP03022939_RS21900 and ECP03022939_RS18940 and ECP03022939_RS25220 and ECP03022939_RS25210 and ECP03022939_RS04480 and ECP03022939_RS12835 and ECP03022939_RS25155 and ECP03022939_RS25240 and ECP03022939_RS25250 and ECP03022939_RS16410 and ECP03022939_RS25205 and ECP03022939_RS00085 and unknown gene and ECP03022939_RS03180 and ECP03022939_RS25170 and ECP03022939_RS00825 and ECP03022939_RS25140 and ECP03022939_RS12360 and ECP03022939_RS23035 and ECP03022939_RS19575 and ECP03022939_RS23350 and ECP03022939_RS25165 and ECP03022939_RS00100 and ECP03022939_RS25145 and ECP03022939_RS19570 and ECP03022939_RS25235 and ECP03022939_RS21905 and unknown gene and ECP03022939_RS25195 and ECP03022939_RS20005 and ECP03022939_RS25310 and ECP03022939_RS23030 and ECP03022939_RS25180 and ECP03022939_RS16605 and ECP03022939_RS25225 and ECP03022939_RS16865 and ECP03022939_RS23020 and ECP03022939_RS25215 and ECP03022939_RS18930 and ECP03022939_RS25255 and ECP03022939_RS00920 and unknown gene and ECP03022939_RS09895 and ECP03022939_RS04670 and ECP03022939_RS18925 and ECP03022939_RS25200 and ECP03022939_RS21910 and ECP03022939_RS25190 and ECP03022939_RS08440 and ECP03022939_RS17080 and ECP03022939_RS16405 and ECP03022939_RS05465 and ECP03022939_RS08500 and (ECP03022939_RS22660 or ECP03022939_RS14420) and ECP03022939_RS21670 and ECP03022939_RS25175 and unknown gene and ECP03022939_RS02680 and ECP03022939_RS25265 and ECP03022939_RS13390 and ECP03022939_RS18945 and ECP03022939_RS18955

4. RNA transcription
   → RNA transcription  (cytosol)
   Genes: ECP03022939_RS21915 and unknown gene and ECP03022939_RS21920 and ECP03022939_RS25270 and ECP03022939_RS15740 and ECP03022939_RS15795 and ECP03022939_RS12640 and unknown gene and ECP03022939_RS16325 and unknown gene and ECP03022939_RS12840 and ECP03022939_RS20435 and ECP03022939_RS10940

Boundary reactions, cytosol, leaves the system: 4-Hydroxy-benzyl alcohol; 5-deoxyribose; 5-Methylthio-D-ribose; S-Adenosyl-4-methylthio-2-oxobutanoate; glycolaldehyde; Hydroquinone; Sodium; Biotin; 5-Deoxyadenosine; glycine betaine; KDO(2)-lipid IV(A) with laurate; [ThiS protein].

Boundary reactions, cytosol, both ways: 4,5-dihydroxy-2,3-pentanedione; Produced biomass; Peptidoglycan polymer (n-1 subunits); 5,6-Dimethylbenzimidazole; Sulfur; Thiocarboxy-[ThiS protein].

Boundary reactions, extracellular space, both ways: 1,5-Diaminopentane; 1-hydroxy S-ibuprofen; 1-hydroxy S-ibuprofen-glucuronide; 1-OH-midazolam-glucuronide; 1-OH-midazolam; 2-Dehydro-3-deoxy-D-gluconate; 2-Demethylmenaquinone 8; 2-hydroxy-atorvastatin-acid / ortho-hydroxy-atorvastatin acid; 2-hydroxy-atorvastatin-acyl-glucuronide; 2-hydroxy-atorvastatin-lactone / ortho-hydroxy-atorvastatin lactone; 2-hydroxy-atorvastatin-lactone-glucuronide; 2-hydroxy-S-ibuprofen; 2-hydroxy S-ibuprofen-glucuronide; 2-Hydroxyphenylacetate; 2-Oxobutanoate; 2-Hydroxycarbamazepine; 2-Hydroxy Carbamazepine Glucuronide; 2-Hydroxymetronidazole; 2-Hydroxymetronidazole Glucuronide; (3,4-dihydroxyphenyl)acetate; L-dopa; 3-hydroxy S-ibuprofen; 3-hydroxy S-ibuprofen-glucuronide; 3-Hydroxyphenylacetate; 3-methoxy-acetaminophen; 3-Hydroxycarbamazepine; 3-Hydroxy Carbamazepine Glucuronide; 3-Hydroxydesloratadine; 3-Hydroxydesloratadine Glucuronide; 3-Hydroxy N-Desethylamiodarone (3-Hydroxy_MDEA) (M8); 3-Hydroxy N-Desethylamiodarone Glucuronide (3-Hydroxy_MDEA_Glc) (M15); 3-Hydroxymorphinan; 3-Hydroxymorphinan O-Glucuronide; 4-Aminobutanoate; 4-Aminobenzoate; 4-Dehydroxytempol; 4-Dehydroxytempol 1-O-Glucuronide; 4-OH-midazolam-glucuronide; 4-Hydroxydiclofenac; 4-Hydroxydiclofenac Glucuronide; 4-Hydroxybenzyl Ketoprofen; 4-Hydroxybenzyl Ketoprofen Glucuronide; 4-Hydroxy Levamisole (M1); 4-Hydroxy Levamisole Glucuronide; 4-Hydroxymethamphetamine; 4-Hydroxymethamphetamine Glucuronide; 4-Hydroxypropanolol; 4-Hydroxypropranolol Glucuronide; 4-Hydroxytriazolam; 4-Hydroxy Triazolam Glucuronide; 4-Hydroxyvoriconazole; 4-Hydroxyvoriconazole Glucuronide; 4-OH-midazolam; 5-Aminosalicylic Acid (Mesalamine); 5-Fluorouracil; 5-Methyltetrahydrofolate; 5-Hydroxy-Sulfapyridine; 5-Hydroxy-Sulfapyridine-O-Glucuronide; 5-hydroxy-fluvastatin; 5-hydroxy-fluvastatin-glucuronide; 6-beta-OH-gliclazide; 6-beta-OH-gliclazide-glucuronide; 6-hydroxy-fluvastatin; 6-hydroxy-fluvastatin-glucuronide; 7-Aminoclonazepam; 7-beta-OH-gliclazide; 7-beta-OH-gliclazide-glucuronide; 7-Dehydrochenodeoxycholate; 3alpha,12alpha-Dihydroxy-7-oxo-5beta-cholanate; 7-hydroxy-Efavirenz; 7-hydroxy-Efavirenz Glucuronide; 8,14-Dihydroxyefavirenz; 8,14-Dihydroxyefavirenz Glucuronide; 8-hydroxy-Efavirenz; 8-hydroxy-Efavirenz Glucuronide; chenodeoxycholate; L-cysteate(1-); N-Hydroxylated Phenacetin; N-Hydroxylated Phenacetin Glucuronide; R-6-Hydroxywarfarin; R-6-Hydroxywarfarin Glucuronate; R-7-Hydroxywarfarin; R-7-Hydroxy Warfarin Glucuronate; R-8-Hydroxywarfarin; R-8-Hydroxywarfarin Glucuronate; S-4-Hydroxywarfarin; S-4-Hydroxywarfarin Glucuronate; S-6-Hydroxywarfarin; S-6-Hydroxywarfarin Glucuronate; Acetate; N-Acetyl-5-Aminosalicylic Acid; Acetyl 4-Aminobenzoylglycine; Acetyl 4-Aminobenzoylglycine Glucuronide; Acetaldehyde; N-acetyl-D-glucosamine; N-Acetylisoniazid; acetaminophen/ paracetamol; Acetaminophen Glucuronide; Acetaminophen glucuronide; Adenosine; Adenosylcobalamin; 2-Oxoglutarate; D-alanine; L-alanine; L-alanyl-L-aspartate; L-alanyl-L-glutamine; L-alanyl-L-glutamate; L-alanylglycine; L-alanyl-L-histidine; L-alanyl-L-leucine; L-alanyl-L-threonine; Allantoin; 4-Hydroxyalprazolam; 4-Hydroxyalprazolam Glucuronide; Alpha-Hydroxyalprazolam; Alpha-Hydroxyalprazolam Glucuronide; Desmethylalfentanil (AM14); Desmethylalfentanil Glucuronide (AM14 Glucuronide); AM1c (cyclosporine); AM1c-glucuronide (cyclosporine); N-(4-Hydroxyphenyl)Propanamide (AM5); N-(4-Hydroxyphenyl)Propanamide Glucuronide (AM5 Glucuronide); Desmethylnoralfentanil (AM6); Desmethylnoralfentanil Glucuronide (AM6 Glucuronide); Amiodarone; Carboxylamiodarone (M12); Carboxylamiodarone Glucuronide (M19); Amiodarone Glucuronide (M16); 4-Aminobenzoylglycine; 4-Aminobenzoylglycine Glucuronide; Oxidation Product Of M3 M6; Amantadine M6 Glucuronide; 7-Amino Nitrozepam; L-arabinose; Arbutin; L-arginine; L-asparagine; arsenite; arsenate; L-aspartate; atorvastatin-acid; atorvastatin-acyl-glucuronide / G2; atorvastatin-ether-glucuronide -G1; atorvastatin-lactone; atorvastatin-lactone-ether-glucuronide / G3; (Bis-(P-Hydroxyphenyl)-Pyridyl-2-Methane; Bis-(P-Hydroxy-Phenyl)-Pyridyl-2-Methane Glucuronide; BILR 355; BILR M10; BILR M12.

Boundary reactions, extracellular space, both ways: BILR M14; BILR M15; BILR M16; BILR M7; Bosentan; Bosentan Glucuronide; Biotin; butanesulfonate; benzoate; Benzoic Acid Glucuronide; Benzamide; calcium(2+); S-carboxy ibuprofen; S-carboxy ibuprofen glucuronide; Cob(I)alamin; Cob(II)alamin; Carbamazepine; Carbamazepine Glucuronide; Cadmium; CD6168; CD6168 Glucuronide; cellobiose; L-cysteinylglycine; Chloramphenicol; Chloramphenicol 3-Glucuronide; Choline; Cholate; Citrate; Chloride; Celecoxib; Carboxycelecoxib; Carboxycelecoxib Glucuronide; Celecoxib Glucuronide; Clopidogrel Carboxylic Acid; Clopidogrel Acyl-Beta-D-Glucuronide; Carbon dioxide; Co2+; L-Carnitine; cerivastatin-M1; cerivastatin-M23; cytosine; crotonobetaine; Cu2+; cerivastatin-M1-glucuronide; cerivastatin-M23-glucuronide; Cyanate; Cytidine; Clonazepam; Deaminated Amiodarone (M5); Deaminated Amiodarone Glucuronide (M14); 2-deoxyadenosine; Diclofenac; Diclofenac Acyl Glucuronide; Deoxycytidine; Di-N-Desethylamiodarone (DDEA); Di-N-Desethylamiodarone Glucuronide Conjugate (DDEA_Glc); Desmethylastemizole; Desmethylastemozole Glucuronide; Gemcitabine; 2,2-Difluorodeoxyuridine; Deoxyguanosine; 5,6-Dihydro-5-fluorouracil; 2,3-dihydroxicinnamic acid; 3-(2,3-Dihydroxyphenyl)propanoate; Digoxin; Digoxin 16-Glucuronide; Deoxyinosine; Deleobuvir; Deleobuvir Glucuronide; Dimethylamine; Dimethyl sulfide; Dimethyl sulfoxide; 5-O-Desmethyl Donepezil; 6-O-Desmethyldonepezil; Donepezil Metabolite M11; Donepezil Metabolite M12; Donepezil Metabolite M13; Donepezil Metabolite M14; Donepezil Metabolite M9; Etravarine Dihydroxylated (M4, M5, M6); Etravarine Dihydroxylated Glucuronide; Dihydroxyvoriconazole; Dihydroxyvoriconazole Glucuronide; Dopamine; 2-deoxy-D-ribose; Deoxyuridine; Dextrorphan; Dextrorphan O-Glucuronide; Efavirenz; Efavirenz Glucuronide; Eltrombopag; Eltrombopag Glucuronide (M2); Eltrombopag M3 (Glucuronide Conjugate); Eltrombopag M4 (Glucuronide Conjugate); Estradiol c; 17beta-estradiol 3-glucosiduronic acid; Estriol c; 16-Glucuronide-estriol; Estrone cytosol; estrone 3-glucosiduronic acid; Ethanolamine; ethanesulfonate; Ethanol; Ezetimibe; Ezetimibe Glucuronide; formaldehyde; 5-Fluorocytosine; Fe2+; Fe3+; Ferrichrome; Folate; Formate; D-Fructose; D-Fructuronate; L-Fucose 1-phosphate; Fumarate; fluvastatin; fluvstatin-glucuronide; des-isopropyl-dihydro-fluvastatin-tetranor; des-isopropyl-dihydro-fluvastatin-tetranor-glucuronide; D-Glucose 6-phosphate; D-Galactose; D-Galactarate; D-Galactonate; galactitol; D-Galacturonate; D-Glucosamine; gamma-butyrobetaine; glucuronide-conjugate of 3-methoxy-acetaminophen; D-glucose; D-gluconate; D-glucarate(2-); D-glucuronate; L-glutamine; Galantamine; Galantamine Glucuronide; L-glutamate; Glycine; Glycyl-L-asparagine; Glycyl-L-aspartate; glycine betaine; Glycerol; Glycerol 3-phosphate; glycolate; Gly-Cys; Glycyl-L-glutamine; Glycyl-L-glutamate; Glycylleucine; Glycyl-L-methionine; Glycylphenylalanine.

Boundary reactions, extracellular space, both ways: Glycylproline; Glycyl-L-tyrosine; Gemfibrozil; Gemfibrozil 1-O-Beta-Glucuronide; Gemfibrozil M1 (4-Ring Hydroxylated Metabolite); Gemfibrozil M2 (Benzyl Alcohol Metabolite); Gemfibrozil M3 (Benzoic Acid Metabolite); M3 Glucuronide; M2 Glucuronide; M1 Glucuronide; Guanosine; glucuronide-thiomethyl-acetaminophen conjugate; proton; Hydrogen; Water; Hexadecanoate (n-C16:0); hexanesulfonate; Hg2+; L-histidine; Hesperetin; Hesperetin 3,7-Diglucuronide; Hesperetin 3-O-Glucuronide (Aglycone Of Hesperidin); Hesperetin 3-O-Sulfate; Hesperetin 3-O-Glucuronide 7-Sulfate; Hesperetin 7-O-Glucuronide (Aglycone Of Hesperidin); Hesperetin 7-O-Sulfate; Hesperetin 7-O-Glucuronide 3-Sulfate; Hypoxanthine; ibuprofen-S; ibuprofen acyl glucuronide; L-Idonate; L-isoleucine; Indomethacin; Indomethacin Glucuronide; indole-3-acetate; Indole; Inosine; Indinavir; Indanyl Glucuronide M1; Isethionic acid; Isoniazid; Isosorbide 5-Mononitrate; Isosorbide 5-Mononitrate 2-Beta-D-Glucuronide; potassium; Ketoprofen (2-(3-Benzoylphenyl)Propionic Acid); Ketoprofen Glucuronide; D-lactate; L-lactate; Lactulose; Lactose; L-leucine; Losartan-E3174/ losartan-M6; Losartan; Losartan-N1-glucuronide; Losartan-M4 (glucuronide derivative); Losartan-N2-glucuronide / Losartan-M7; L-lysine; L-malate; Maltose; Maltohexaose; maltotriose; D-Mannose; D-Mannose 6-phosphate; mannotriose (beta-1,4); Midazolam; Midazolam Glucuronide; Midazolam-Glucuronide; Melibiose; methanol; D-Methionine; L-methionine; L-methionyl-L-alanine; L-methionine-R-sulfoxide; L-Methionine Sulfoxide; magnesium; Misonidazole; Misonidazole Glucuronide; Mn2+; D-Mannitol; 3-(n-Morpholino)Propanesulfonic Acid; Menaquinone 7; Menaquinone 8; Morphine; Morphine 3-Glucuronide; Morphine 6-Glucuronide; methanesulfonate; Metronidazole; Metronidazole Beta-D-Glucuronide; Sodium; Nicotinate; Nicotinamide; Nitrosochloramphenicol; Ammonium; NMN; Nitrite; Nitrate; Nisoldipine (M5); Nisoldipine (M5) Glucuronide; Norverapamil; Norverapamil Glucuronide; Nitrazepam, Benzalin, Neozepam; O2; octadecanoate (n-C18:0); O-Desmethylepigalantamine; O-Desmethylepigalantamine Glucuronide; O-Desmethylgalantamine; O-Desmethylgalantamine Glucuronide; Etravarine Monohydroxylated (M1, M2, M3); Etravarine Monohydroxylated Glucuronide (M7); P-Hydroxyphenobarbital; Phenobarbital O-Glucuronide; Ornithine; phenylacetate; Lead; p-Cresol; L-phenylalanine; Protoheme; p-hydroxyphenylpropionic acid; 3-(3-Hydroxyphenyl)Propionate Glucuronide; Phenacetin Glucuronide; hydrogenphosphate; Pimelate; (R)-Pantothenate; Propionate; Diphosphate; Phenylpropanoate; L-proline; Probenecid; Probenecid Acyl Beta-D-Glucuronide; Prontosil; Prontosil Glucuronide; Propranolol; Propranolol Glucuronide; Paroxetine Mi; Paroxetine Mii; Paroxetine Mii Glucuronide; Paroxetine Mi Glucuronide; Putrescine; pitavastatin; pitavastatin-glucuronide; pravastatin; pravastatin glucuronide; Pyridoxamine; Pyridoxal; Pyridoxine; Ubiquinone-8; R406; Lactam N-Glucuronide Of R406; R529; Glucuronide R529.

Boundary reactions, extracellular space, both ways: R788 (Fostamatinib); Regorafenib; regorafenib-N-ß-glucuronide; Repaglinide; Repaglinide Acyl-Beta-D-Glucuronide; D-ribose; Riboflavin; L-Rhamnose; SKF 104557 (N-Despropyl Ropinirole); SKF 104557 Carbamyl Glucuronide; SKF 96990; SKF 96990 Glucuronide; Hydroxy Ropinirole; SKF 89124 Glucuronide; rosuvastatin; rosuvastatin-glucuronide; Salicin; Sb-611855 (Intermediate Of M3); Sb_Y (Intermediate Of M4); D-glucitol; SCH 488128; SCH 57871; SCH 57871 Glucuronide; selenate; selenite; D-serine; L-serine; Nw 1689 (N-Dealkylated Safinamide); Nw 1689 Acyl Glucuronide; Sulfathiazole; Sulfathiazole Glucuronide; Siroheme; simvastatin-acyl-glucuronide; 2-Sulfamoylacetylphenol; 2-Sulfamoylacetylphenol Glucuronide; simvastatin dihydroxy acid form; SN-38; SN38 glucuronide; sulfate; Spermidine; Sulfinpyrazone; Sulfinpyrazone Glucuronide; Sulfinpyrazone Sulfone; Sulfinpyrazone Sulfone Glucuronide; Sitagliptin; Sitagliptin M3 (Ether Glucuronide Conjugate Of A Hydroxylated Derivative); Sitagliptin M4 (N-Carbomyl Glucuronide Conjugate); Succinate; Sucrose; sulfoacetate; D-Tagaturonate; N-(2-Methyl-3-Chlorophenyl)-Anthranilic Acid; Taurine; Troglitazone; Troglitazone Glucuronide; 5,6,7,8-Tetrahydrofolate; Thiamin; L-threonine; thiomethyl-sulphoxide-conjugate-acetaminophen; Thymidine; Tolfenamic Acid; Tolfenamic Acid 1A; Tolfenamic Acid 1B; Tolfenamic Acid 1X; Tolfenamic Acid 2; Tolfenamic Acid 2A; Tolfenamic Acid 3; Tolfenamic Acid 4; N-(2-Hydroxymethyl-3-Chlorophenyl)-Anthranilic Acid; N-(2-Hydroxymethyl-3-Chloro-4-Hydroxyphenyl)-Anthranilic Acid; N-(2-Formyl-3-Chlorophenyl) Anthranilic Acid; N-(2-Methyl-3- Chloro-4-Hydroxyphenyl)-Anthranilic Acid; Tolfenamic Acid M4A; N-(2-Methyl-3-Chloro-5-Hydroxyphenyl)-Anthranilic Acid; Tolfenamic Acid M5A; Tolfenamic Acid M5B; N-(2-Carboxy-3-Chlorophenyl)-Anthranilic Acid; N-(2-Methyl-3-Chloro-4-Metoxyphenyl)-Anthranilic Acid; Telmisartan; Telmisartan Glucuronide; trimethylamine; thiomethyl-conjugate-acetaminophen; Trimethylamine N-oxide; Tolcapone; Tolcapone N-Acetyl Amino Metabolite; Tolcapone N-Acetyl Amino Glucuronide; Tolcapone Amine Derivative; Tolcapone Amine Glucuronide; Tolcapone 3-Beta-D-Glucuronide; Tempol 1-O-Glucuronide And 4-O-Glucoside; Tempol 4-O-Glucoside; Tempol 4-O-Glucuronide; Tempol Hydroxylamine; Trehalose; L-tryptophan; thiomethyl-sulphoxide-acetaminophen-glucuronide; thiosulfate(2-); tetradecanoate (n-C14:0); L-tyrosine; uracil; Uridine; L-valine; Xanthine; xanthosine; aldehydo-D-xylose; Zinc.

Genes: ECP03022939_RS02435, ECP03022939_RS05515, ECP03022939_RS21020, ECP03022939_RS20410, ECP03022939_RS25105, ECP03022939_RS29380, ECP03022939_RS22310, ECP03022939_RS03170, ECP03022939_RS15585, ECP03022939_RS11785, ECP03022939_RS06975, ECP03022939_RS20425, ECP03022939_RS00900, ECP03022939_RS20420, ECP03022939_RS15505, ECP03022939_RS21665, ECP03022939_RS10490, ECP03022939_RS15790, ECP03022939_RS16305, ECP03022939_RS12850, ECP03022939_RS15785, ECP03022939_RS16860, ECP03022939_RS25230, ECP03022939_RS18530, ECP03022939_RS11255, ECP03022939_RS25150, ECP03022939_RS25160, ECP03022939_RS25275, ECP03022939_RS20010, ECP03022939_RS20430, ECP03022939_RS25185, ECP03022939_RS25260, ECP03022939_RS16600, ECP03022939_RS21900, ECP03022939_RS18940, ECP03022939_RS25220, ECP03022939_RS25210, ECP03022939_RS04480, ECP03022939_RS12835, ECP03022939_RS25155, ECP03022939_RS25240, ECP03022939_RS25250, ECP03022939_RS16410, ECP03022939_RS25205, ECP03022939_RS00085, ECP03022939_RS03180, ECP03022939_RS25170, ECP03022939_RS00825, ECP03022939_RS25140, ECP03022939_RS12360, ECP03022939_RS23035, ECP03022939_RS19575, ECP03022939_RS23350, ECP03022939_RS25165, ECP03022939_RS00100, ECP03022939_RS25145, ECP03022939_RS19570, ECP03022939_RS25235, ECP03022939_RS21905, ECP03022939_RS25195, ECP03022939_RS20005, ECP03022939_RS25310, ECP03022939_RS23030, ECP03022939_RS25180, ECP03022939_RS16605, ECP03022939_RS25225, ECP03022939_RS16865, ECP03022939_RS23020, ECP03022939_RS25215, ECP03022939_RS18930, ECP03022939_RS25255, ECP03022939_RS00920, ECP03022939_RS09895, ECP03022939_RS04670, ECP03022939_RS18925, ECP03022939_RS25200, ECP03022939_RS21910, ECP03022939_RS25190, ECP03022939_RS08440, ECP03022939_RS17080, ECP03022939_RS16405, ECP03022939_RS05465, ECP03022939_RS08500, ECP03022939_RS22660, ECP03022939_RS14420, ECP03022939_RS21670, ECP03022939_RS25175, ECP03022939_RS02680, ECP03022939_RS25265, ECP03022939_RS13390, ECP03022939_RS18945, ECP03022939_RS18955, ECP03022939_RS21915, ECP03022939_RS21920, ECP03022939_RS25270, ECP03022939_RS15740, ECP03022939_RS15795, ECP03022939_RS12640, ECP03022939_RS16325, ECP03022939_RS12840, ECP03022939_RS20435, ECP03022939_RS10940

Subsystem: Exchange/demand reaction